Fatty acid biosynthesis in Kingella kingae
Subsystem of 504.11 (emmamglass/PATHGENN), a genome-scale metabolic model of Kingella kingae. It holds 39 reactions and 19 genes.
The model file names no subsystems; reactions are grouped by the subsystem or pathway that their identifiers have in BiGG, VMH, KEGG or MetaCyc, so a group may be only a fragment of its pathway.
The model names genes by KEGG entries, such as bgm:CAL15_20670. These are probably homologs, not this organism's own genes.

1. Acyl-Coenzyme A Ligase, EC 6.2.1.3
   Palmitate + ATP + CoA -> Palmitoyl-CoA + PPi + AMP + H+  (cytosol)
   Genes: bgm:CAL15_20670 or kki:KKKWG1_1252

2. C-acyltransferase(decarboxylating, oxoacyl- and enoyl-reducing), EC 1.3.1.9, 2.3.1.86
   NAD + Myristoyl-ACP <-> (2E)-Tetradecenoyl-[acp] + NADH + 2 H+  (cytosol)
   Genes: kki:KKKWG1_1983

3. C-acyltransferase(decarboxylating, oxoacyl- and enoyl-reducing and, EC 1.3.1.10, 2.3.1.85
   NADP + Myristoyl-ACP <-> NADPH + 2 H+ + (2E)-Tetradecenoyl-[acp]  (cytosol)
   Genes: kki:KKKWG1_1983

4. Fatty-Acid Synthase, EC 2.3.1.85, 2.3.1.86, 4.2.1.59
   HMA <-> H2O + (2E)-Tetradecenoyl-[acp]  (cytosol)
   Genes: rgl:CS053_06415 or kki:KKKWG1_0451

5. Fatty-Acid Synthase, EC 2.3.1.85, 2.3.1.86, 4.2.1.58
   (R)-3-Hydroxyoctanoyl-[acyl-carrier protein] <-> H2O + (2E)-Octenoyl-[acp]  (cytosol)
   Genes: rgl:CS053_06415 or kki:KKKWG1_0451

6. Enoyl-[Acyl-Carrier-Protein] Reductase (Nadph) (N-C8:0), EC 1.3.1.10, 1.3.1.39, 2.3.1.85
   (2E)-Octenoyl-[acp] + NADPH + H+ <-> NADP + Octanoyl-ACP  (cytosol)
   Genes: kki:KKKWG1_1983

7. 3-oxo-decanoyl-[acyl-carrier protein] synthase, EC 2.3.1.179, 2.3.1.180, 2.3.1.41
   Octanoyl-ACP + Malonyl-acyl-carrierprotein- <-> 3-oxodecanoyl-acp + CO2 + ACP  (cytosol)
   Genes: aok:A3BBH6_12050 or kki:KKKWG1_0456 or kki:KKKWG1_1467 or kki:KKKWG1_1470 or dvn:HQ394_00695 or mfla:GO485_08230

8. (3R)-3-Hydroxydecanoyl-[acyl-carrier-protein]:NADP+ oxidoreductase, EC 1.1.1.100, 2.3.1.85, 2.3.1.86
   NADP + (R)-3-Hydroxydecanoyl-[acyl-carrier protein] <-> NADPH + H+ + 3-oxodecanoyl-acp  (cytosol)
   Genes: kki:KKKWG1_1468 or kki:KKKWG1_1585 or dwd:DSCW_59060

9. 3-oxo-hexanoyl-[acyl-carrier protein] synthase, EC 2.3.1.179, 2.3.1.180, 2.3.1.41
   Butyryl-ACP + Malonyl-acyl-carrierprotein- <-> 3-Oxohexanoyl-[acp] + CO2 + ACP  (cytosol)
   Genes: aok:A3BBH6_12050 or kki:KKKWG1_0456 or kki:KKKWG1_1467 or kki:KKKWG1_1470 or dvn:HQ394_00695 or mfla:GO485_08230

10. 3-Hydroxyhexanoyl-[Acyl-Carrier Protein] Reductase, EC 1.1.1.100, 2.3.1.85, 2.3.1.86
   NADP + D-3-Hydroxyhexanoyl-[acp] <-> NADPH + 3-Oxohexanoyl-[acp]  (cytosol)
   Genes: kki:KKKWG1_1468 or kki:KKKWG1_1585 or dwd:DSCW_59060

11. 3-oxoacyl-[acyl-carrier-protein] synthase, EC 2.3.1.179, 2.3.1.180, 2.3.1.41
   Myristoyl-ACP + Malonyl-acyl-carrierprotein- <-> 3-oxohexadecanoyl-acp + CO2 + ACP  (cytosol)
   Genes: aok:A3BBH6_12050 or kki:KKKWG1_0456 or kki:KKKWG1_1467 or kki:KKKWG1_1470 or dvn:HQ394_00695 or mfla:GO485_08230

12. (3R)-3-Hydroxypalmitoyl-[acyl-carrier-protein]:NADP+ oxidoreductase, EC 1.1.1.100, 2.3.1.85, 2.3.1.86
   NADP + 2 H+ + R-3-hydroxypalmitoyl-acyl-carrierprotein- <-> NADPH + 3-oxohexadecanoyl-acp  (cytosol)
   Genes: kki:KKKWG1_1468 or kki:KKKWG1_1585 or dwd:DSCW_59060

13. Beta-Ketoacyl-Acp Synthetase, EC 2.3.1.179, 2.3.1.180, 2.3.1.41
   Dodecanoyl-ACP + Malonyl-acyl-carrierprotein- <-> 3-oxotetradecanoyl-acp + CO2 + ACP  (cytosol)
   Genes: aok:A3BBH6_12050 or kki:KKKWG1_0456 or kki:KKKWG1_1467 or kki:KKKWG1_1470 or dvn:HQ394_00695 or mfla:GO485_08230

14. 3-Oxo-Meristoyl-[Acyl-Carrier Protein] Reductase, EC 1.1.1.100, 2.3.1.85, 2.3.1.86
   NADP + HMA <-> NADPH + 3-oxotetradecanoyl-acp  (cytosol)
   Genes: kki:KKKWG1_1468 or kki:KKKWG1_1585 or dwd:DSCW_59060

15. 3-oxo-octanoyl-[acyl-carrier protein] synthase, EC 2.3.1.179, 2.3.1.180, 2.3.1.41
   Hexanoyl-ACP + H+ + Malonyl-acyl-carrierprotein- <-> 3-oxooctanoyl-acp + CO2 + ACP  (cytosol)
   Genes: aok:A3BBH6_12050 or kki:KKKWG1_0456 or kki:KKKWG1_1467 or kki:KKKWG1_1470 or dvn:HQ394_00695 or mfla:GO485_08230

16. (3R)-3-Hydroxyoctanoyl-[acyl-carrier-protein]:NADP+ oxidoreductase, EC 1.1.1.100, 2.3.1.85, 2.3.1.86
   NADP + (R)-3-Hydroxyoctanoyl-[acyl-carrier protein] <-> NADPH + H+ + 3-oxooctanoyl-acp  (cytosol)
   Genes: kki:KKKWG1_1468 or kki:KKKWG1_1585 or dwd:DSCW_59060

17. Acetoacetyl-[Acyl-Carrier Protein] Synthase, EC 2.3.1.179, 2.3.1.180, 2.3.1.41
   Acetyl-ACP + Malonyl-acyl-carrierprotein- <-> Acetoacetyl-ACP + CO2 + ACP  (cytosol)
   Genes: aok:A3BBH6_12050 or kki:KKKWG1_0456 or kki:KKKWG1_1467 or kki:KKKWG1_1470 or dvn:HQ394_00695 or mfla:GO485_08230

18. (3R)-3-Hydroxybutanoyl-[acyl-carrier protein]:NADP+ oxidoreductase, EC 1.1.1.100, 2.3.1.85, 2.3.1.86
   NADP + (R)-3-Hydroxybutanoyl-[acyl-carrier protein] <-> NADPH + Acetoacetyl-ACP  (cytosol)
   Genes: kki:KKKWG1_1468 or kki:KKKWG1_1585 or dwd:DSCW_59060

19. 3-oxo-dodecanoyl-[acyl-carrier protein] synthase, EC 2.3.1.179, 2.3.1.180, 2.3.1.41
   Decanoyl-ACP + Malonyl-acyl-carrierprotein- <-> 3-oxododecanoyl-acp + CO2 + ACP  (cytosol)
   Genes: aok:A3BBH6_12050 or kki:KKKWG1_0456 or kki:KKKWG1_1467 or kki:KKKWG1_1470 or dvn:HQ394_00695 or mfla:GO485_08230

20. 3-Oxo-Dodecanoyl-[Acyl-Carrier Protein] Reductase, EC 1.1.1.100, 2.3.1.85, 2.3.1.86
   NADP + D-3-Hydroxydodecanoyl-[acp] <-> NADPH + 3-oxododecanoyl-acp  (cytosol)
   Genes: kki:KKKWG1_1468 or kki:KKKWG1_1585 or dwd:DSCW_59060

21. 3-Oxoacyl-[Acyl-Carrier-Protein] Synthase Homolog, EC 2.3.1.-, 2.3.1.179, 2.3.1.41
   hexadecanoyl-acp + H+ + Malonyl-acyl-carrierprotein- <-> 3-Oxostearoyl-[acp] + CO2 + ACP  (cytosol)
   Genes: aok:A3BBH6_12050 or kki:KKKWG1_0456 or kki:KKKWG1_1467 or kki:KKKWG1_1470 or dvn:HQ394_00695 or mfla:GO485_08230

22. FabD, EC 2.3.1.39, 2.3.1.85, 2.3.1.86
   H+ + Malonyl-CoA + ACP <-> CoA + Malonyl-acyl-carrierprotein-  (cytosol)
   Genes: kki:KKKWG1_1587

23. Trans Oct-2-Enoyl-[Acp] Reductase, EC 1.3.1.9, 2.3.1.86
   NAD + Octanoyl-ACP <-> NADH + H+ + (2E)-Octenoyl-[acp]  (cytosol)
   Genes: kki:KKKWG1_1983

24. Fatty-Acid Synthase, EC 2.3.1.85, 2.3.1.86, 4.2.1.58
   D-3-Hydroxyhexanoyl-[acp] <-> H2O + (2E)-Hexenoyl-[acp]  (cytosol)
   Genes: rgl:CS053_06415 or kki:KKKWG1_0451

25. Enoyl-[Acyl-Carrier-Protein] Reductase (Nadph) (N-C6:0), EC 1.3.1.10, 1.3.1.39, 2.3.1.85
   (2E)-Hexenoyl-[acp] + NADPH + H+ <-> NADP + Hexanoyl-ACP  (cytosol)
   Genes: kki:KKKWG1_1983

26. Trans Hex-2-Enoyl-[Acp]-Reductase, EC 1.3.1.9, 2.3.1.86
   NAD + Hexanoyl-ACP <-> NADH + H+ + (2E)-Hexenoyl-[acp]  (cytosol)
   Genes: kki:KKKWG1_1983

27. Fatty-Acid Synthase, EC 2.3.1.85, 2.3.1.86, 4.2.1.58
   (R)-3-Hydroxydecanoyl-[acyl-carrier protein] <-> H2O + H+ + (2E)-Decenoyl-[acp]  (cytosol)
   Genes: rgl:CS053_06415 or kki:KKKWG1_0451

28. 2enoyl-acp reductase (c10:0), EC 1.3.1.9, 2.3.1.86
   NAD + Decanoyl-ACP <-> (2E)-Decenoyl-[acp] + NADH + 2 H+  (cytosol)
   Genes: kki:KKKWG1_1983

29. Enoyl-[Acyl-Carrier-Protein] Reductase (Nadph) (N-C10:0), EC 1.3.1.10, 2.3.1.85
   NADPH + 2 H+ + (2E)-Decenoyl-[acp] <-> NADP + Decanoyl-ACP  (cytosol)
   Genes: kki:KKKWG1_1983

30. Crotonoyl-[Acyl-Carrier-Protein] Hydratase, EC 4.2.1.58
   (R)-3-Hydroxybutanoyl-[acyl-carrier protein] <-> H2O + But-2-enoyl-[acyl-carrier protein]  (cytosol)
   Genes: rgl:CS053_06415 or kki:KKKWG1_0451

31. 2enoyl-acp reductase (c4:0), EC 1.3.1.9, 2.3.1.86
   NAD + Butyryl-ACP <-> But-2-enoyl-[acyl-carrier protein] + NADH + 2 H+  (cytosol)
   Genes: kki:KKKWG1_1983

32. Enoyl-[Acyl-Carrier-Protein] Reductase (Nadph) (N-C4:0), EC 1.3.1.10
   NADPH + 2 H+ + But-2-enoyl-[acyl-carrier protein] <-> NADP + Butyryl-ACP  (cytosol)
   Genes: kki:KKKWG1_1983

33. Fatty-Acid Synthase, EC 2.3.1.85, 2.3.1.86, 4.2.1.58
   D-3-Hydroxydodecanoyl-[acp] <-> H2O + (2E)-Dodecenoyl-[acp]  (cytosol)
   Genes: rgl:CS053_06415 or kki:KKKWG1_0451

34. Trans Dodec-2-Enoyl-[Acp] Reductase, EC 1.3.1.9, 2.3.1.86
   NAD + Dodecanoyl-ACP <-> (2E)-Dodecenoyl-[acp] + NADH + 2 H+  (cytosol)
   Genes: kki:KKKWG1_1983

35. Enoyl-[Acyl-Carrier-Protein] Reductase (Nadph) (N-C12:0), EC 1.3.1.10, 1.3.1.39, 2.3.1.85
   NADPH + 2 H+ + (2E)-Dodecenoyl-[acp] <-> NADP + Dodecanoyl-ACP  (cytosol)
   Genes: kki:KKKWG1_1983

36. Fatty-Acid Synthase, EC 2.3.1.85, 2.3.1.86, 4.2.1.61
   R-3-hydroxypalmitoyl-acyl-carrierprotein- + 2 H+ <-> H2O + (2E)-Hexadecenoyl-[acp]  (cytosol)
   Genes: rgl:CS053_06415 or kki:KKKWG1_0451

37. Hexadecanoyl-[Acyl-Carrier Protein:Malonyl-Coa, EC 1.3.1.10, 2.3.1.85
   (2E)-Hexadecenoyl-[acp] + NADPH + H+ <-> NADP + hexadecanoyl-acp  (cytosol)
   Genes: kki:KKKWG1_1983

38. 2enoyl-acp reductase (c16:0), EC 1.3.1.9, 2.3.1.86
   NAD + hexadecanoyl-acp <-> NADH + H+ + (2E)-Hexadecenoyl-[acp]  (cytosol)
   Genes: kki:KKKWG1_1983

39. ACCOACr, EC 6.4.1.2
   ATP + Acetyl-CoA + H2CO3 -> Malonyl-CoA + ADP + Phosphate + H+  (cytosol)
   Genes: kki:KKKWG1_1944 or kki:KKKWG1_0706 or kki:KKKWG1_2083 or kki:KKKWG1_1943

Genes: aok:A3BBH6_12050, kki:KKKWG1_0456, kki:KKKWG1_1467, kki:KKKWG1_1470, dvn:HQ394_00695, mfla:GO485_08230, bgm:CAL15_20670, kki:KKKWG1_1252, kki:KKKWG1_1983, rgl:CS053_06415, kki:KKKWG1_0451, kki:KKKWG1_1944, kki:KKKWG1_0706, kki:KKKWG1_2083, kki:KKKWG1_1943, kki:KKKWG1_1468, kki:KKKWG1_1585, dwd:DSCW_59060, kki:KKKWG1_1587